Sphingolipid metabolism in Shewanella baltica (strain OS185)
Subsystem of Path2Models BMID000000141705, a genome-scale metabolic model of Shewanella baltica (strain OS185). It holds 2 reactions and 1 gene.
The model assigns no subsystems; reactions are grouped by the KEGG pathway of their KEGG reaction, so a group may be only a fragment of its pathway. Arrows are two-way because the pipeline did not curate directions.

1. UDP-galactose:beta-D-glucosyl-(1<->1)-ceramide beta-1,4-galactosyltransferase, EC 2.4.1.274, 2.4.1.275
   H(+) + UDP + lactosyl-N-acylsphingosine ⇌ beta-D-glucosyl-(1<->1)-ceramide + UDP-alpha-D-galactose  (intracellular)
   Genes: Shew185_3338
   KEGG R03354, R06276

2. R06099, EC 3.2.1.23
   H2O + lactosyl-N-acylsphingosine ⇌ beta-D-glucosyl-(1<->1)-ceramide + D-galactopyranose  (intracellular)
   Genes: Shew185_3338
   KEGG R03355, R06099